# Cardiolipin Biosynthesis CL(20:5(5Z,8Z,11Z,14Z,17Z)/18:4(6Z,9Z,12Z,15Z)/20:2(11Z,14Z)/14:0) (SMP0244543)

Organism: Homo sapiens
Category: Metabolite Pathway / Metabolic

## Description
Cardiolipin (CL) is an important component of the inner mitochondrial membrane where it constitutes about 20% of the total lipid composition. It is essential for the optimal function of numerous enzymes that are involved in mitochondrial energy metabolism (Wikipedia). Cardiolipin biosynthesis occurs mainly in the mitochondria, but there also exists an alternative synthesis route for CDP-diacylglycerol that takes place in the endoplasmic reticulum. This second route may supplement this pathway. All membrane-localized enzymes are coloured dark green in the image. First, dihydroxyacetone phosphate (or glycerone phosphate) from glycolysis is used by the cytosolic enzyme glycerol-3-phosphate dehydrogenase [NAD(+)] to synthesize sn-glycerol 3-phosphate. Second, the mitochondrial outer membrane enzyme glycerol-3-phosphate acyltransferase esterifies an acyl-group to the sn-1 position of sn-glycerol 3-phosphate to form 1-acyl-sn-glycerol 3-phosphate (lysophosphatidic acid or LPA). Third, the enzyme 1-acyl-sn-glycerol-3-phosphate acyltransferase converts LPA into phosphatidic acid (PA or 1,2-diacyl-sn-glycerol 3-phosphate) by esterifying an acyl-group to the sn-2 position of the glycerol backbone. PA is then transferred to the inner mitochondrial membrane to continue cardiolipin synthesis. Fourth, magnesium-dependent phosphatidate cytidylyltransferase catalyzes the conversion of PA into CDP-diacylglycerol. Fifth, CDP-diacylglycerol--glycerol-3-phosphate 3-phosphatidyltransferase synthesizes phosphatidylglycerophosphate (PGP). Sixth, phosphatidylglycerophosphatase and protein-tyrosine phosphatase dephosphorylates PGP to form phosphatidylglycerol (PG). Last, cardiolipin synthase catalyzes the synthesis of cardiolipin by transferring a phosphatidyl group from a second CDP-diacylglycerol to PG. It requires a divalent metal cation cofactor.

## Proteins
Glycerol-3-phosphate dehydrogenase [NAD(+)], cytoplasmic (GPD1, P21695); 1-Acyl-sn-glycerol-3-phosphate acyltransferase epsilon (AGPAT5, Q9NUQ2); Phosphatidate cytidylyltransferase 2 (CDS2, O95674); CDP-diacylglycerol--glycerol-3-phosphate 3-phosphatidyltransferase, mitochondrial (PGS1, Q32NB8); Phosphatidylglycerophosphatase and protein-tyrosine phosphatase 1 (PTPMT1, Q8WUK0); Cardiolipin synthase (CRLS1, Q9UJA2); Glycerol-3-phosphate acyltransferase

## Genes in the diagram
GPAM

## Metabolites
Coenzyme A; Cytidine monophosphate; Cytidine triphosphate; Dihydroxyacetone phosphate; Eicosapentaenoyl-CoA; Glycerol 3-phosphate; Hydrogen Ion; LysoPA(20:5(5Z,8Z,11Z,14Z,17Z)/0:0); NAD; NADH; PA(20:5(5Z,8Z,11Z,14Z,17Z)/18:4(6Z,9Z,12Z,15Z)); PG(16:0/16:0); Phosphate; Pyrophosphate; Stearidonoyl-CoA; Water

## Reactions among these elements
1. Dihydroxyacetone phosphate + NADH => Glycerol 3-phosphate + NAD; enzyme: Glycerol-3-phosphate dehydrogenase [NAD(+)], cytoplasmic (GPD1)
2. Eicosapentaenoyl-CoA + Glycerol 3-phosphate => Coenzyme A + LysoPA(20:5(5Z,8Z,11Z,14Z,17Z)/0:0); enzyme: Glycerol-3-phosphate acyltransferase (GPAM)

## References
PMID 16678169, PMID 21173190, PMID 22409430, PMID 18238778, PMID 16460752, PMID 24549054, PMID 7772607, PMID 14702039, PMID 17974005